One subsystem of 585528.11 (emmamglass/Gardnerella_Pangenome), a genome-scale metabolic model of Gardnerella vaginalis ATCC 14018 = JCM 11026: 4 reactions and 4 genes.
The model file names no subsystems; reactions are grouped by the subsystem or pathway that their identifiers have in BiGG, VMH, KEGG or MetaCyc, so a group may be only a fragment of its pathway.
Gene identifiers with a prefix, such as gvg:HMPREF0421_20919, appear to be sequence matches in KEGG and can belong to other species.

reaction | equation | compartment | EC | gene rule | PMID
R07456 | Pyridoxal phosphate + L-Glutamate → L-Glutamine + Glyceraldehyde3-phosphate + D-Ribulose5-phosphate | cytosol | - | gvg:HMPREF0421_20919 or gvg:HMPREF0421_20920 | -
PYRIDOXINE-4-DEHYDROGENASE-RXN | Pyridoxol + NADP ⇌ Pyridoxal + NADPH + H+ | cytosol | 1.1.1.65 | gvg:HMPREF0421_20336 | -
O-Phospho-4-hydroxy-L-threonine phospho-lyase (adding water) | 4-(Phosphonooxy)-threonine + H2O → 4-Hydroxy-L-threonine + Phosphate | cytosol | 4.2.3.1 | gvg:HMPREF0421_20865 | -
pyridoxal-5'-phosphate phosphohydrolase | Pyridoxal phosphate + H2O → Pyridoxal + Phosphate | cytosol | 3.1.3.74 | - | -

Subsystem: Vitamin B6 metabolism